A KEGG organism pathway
Organism: Bacillus sp. PVC-6B
Projected from a reference pathway through KEGG orthologs, so not all of it need apply to this organism.
Only part of this genome's gene assignments is listed here.

Reactions
  Thiamin monophosphate => Thiamin diphosphate. ATP + Thiamin monophosphate <=> ADP + Thiamin diphosphate (R00617, EC 2.7.4.16). Catalysed by thiamine-monophosphate kinase: thiL (ACLOAS_02500).

This pathway is Thiamine metabolism - Bacillus sp. PVC-6B.
KEGG pathway bapv00730
Class: Metabolism > Metabolism of cofactors and vitamins
